Miscellaneous in Streptococcus agalactiae STIR CD 26
Subsystem of AGORA2 Streptococcus agalactiae STIR CD 26, a genome-scale metabolic model of Streptococcus agalactiae STIR CD 26, version 2.01. It holds 9 reactions and 12 genes.

reaction | equation | compartment | EC | gene rule | PMID
D-Glyceraldehyde 3-phosphate phosphatase | L-arginine + Glyceraldehyde 3-phosphate <-> H+ + L-N2-(2-Carboxyethyl)arginine + phosphate | cytosol | - | WP_001226242.1 or murA or SAG0130_RS112670 or SAG0130_RS112555 | -
Carboxylic Acid Dissociation | CO2 + H2O <-> H+ + Bicarbonate | cytosol | 4.2.1.1 | SAG0130_RS116090 or (QOR44_RS00825 or WP_000683374.1) | -
S-Adenosyl-L-Methionine:tRNA Guanine N7-Methyltransferase; | tRNA-Containing-N7-Methylguanine + S-Adenosyl-L-homocysteine + H+ <-> tRNA-Guanine + S-Adenosyl-L-methionine | cytosol | 2.1.1.33 | WP_000176350.1 | -
alcohol:NAD+ oxidoreductase | 2-Hydroxymethylnaphthalene + NAD+ <-> 2-Naphthaldehyde + H+ + NADH | cytosol | - | SAG0130_RS117100 or QOR44_RS07990 or SAG0130_RS117095 | -
alcohol:NAD+ oxidoreductase | 1-Hydroxymethylnaphthalene + NAD+ <-> 1-Naphthaldehyde + H+ + NADH | cytosol | - | QOR44_RS07990 or SAG0130_RS117095 or SAG0130_RS117100 | -
primary_alcohol:NAD+ oxidoreductase | Primary alcohol + NAD+ <-> Aldehyde + H+ + NADH | cytosol | - | SAG0130_RS117100 or SAG0130_RS117095 or QOR44_RS07990 | -
Secondary_alcohol:NAD+ oxidoreductase | Secondary alcohol + NAD+ <-> H+ + Ketone + NADH | cytosol | - | SAG0130_RS117100 or QOR44_RS07990 or SAG0130_RS117095 | -
CTP:D-Tagatose 6-Phosphate 1-Phosphotransferase | D-tagatofuranose 6-phosphate(2-) + CTP <-> D-tagatofuranose 1,6-bisphosphate(4-) + CDP + H+ | cytosol | - | SAG0130_RS113975 | -
ITP:D-Tagatose 6-Phosphate 1-Phosphotransferase | D-tagatofuranose 6-phosphate(2-) + ITP(3-) <-> D-tagatofuranose 1,6-bisphosphate(4-) + H+ + IDP(3-) | cytosol | - | SAG0130_RS113975 | -